Tryptophan metabolism in Corynebacterium pseudotuberculosis (strain C231)
Subsystem of Path2Models BMID000000142536, a genome-scale metabolic model of Corynebacterium pseudotuberculosis (strain C231). It holds 2 reactions and 2 genes.
The model assigns no subsystems; reactions are grouped by the KEGG pathway of their KEGG reaction, so a group may be only a fragment of its pathway. Arrows are two-way because the pipeline did not curate directions.

reaction | equation | compartment | EC | gene rule | PMID
MNXR1863_i: (S)-3-Hydroxybutanoyl-CoA hydro-lyase | H2O + crotonoyl-CoA(4-) <=> (S)-3-hydroxybutanoyl-CoA(4-) | intracellular | 4.2.1.-, 4.2.1.116, 4.2.1.17, 4.2.1.55 | CpC231_0611 | -
MNXR46091_i: R02670 | 2 H(+) + 2 hydrogen peroxide + 2 superoxide + Cinnavalininate <=> 2 3-hydroxyanthranilate + 4 dioxygen | intracellular | 1.11.1.21, 1.11.1.6 | CpC231_0176 | -